Pentose and glucuronate interconversions in Dialister invisus
Subsystem of 218538.0 (lanl/friendlyNets), a genome-scale metabolic model of Dialister invisus. It holds 3 reactions and 3 genes.
The model file names no subsystems; reactions are grouped by the subsystem or pathway that their identifiers have in BiGG, VMH, KEGG or MetaCyc, so a group may be only a fragment of its pathway.

- L-ribulose-5-phosphate <=> D-Xylulose5-phosphate in the cytosol. L-ribulose-5-phosphate 4-epimerase (EC 5.1.3.4), encoded by MBF1130375.1.
- UTP + Glucose-1-phosphate => UDP-glucose + PPi in the cytosol. UTP:alpha-D-glucose-1-phosphate uridylyltransferase (EC 2.7.7.9), encoded by MBF1129593.1.
- L-Lyxitol + NADP <=> L-Arabinose + NADPH + H+ in the cytosol. L-Arabitol:NADP+ 1-oxidoreductase (EC 1.1.1.21), encoded by MBF1129761.1.